One subsystem of Stanieria-Cyanosphaera (paromita98/RECONSTRUCTION-OF-GENOME-SCALE-METABOLIC-MODEL), a genome-scale metabolic model of Stanieria cyanosphaera: 25 reactions and 1 gene.

1. Succinyl-CoA:acetyl-CoA C-acyltransferase, EC 2.3.1.9, 2.3.1.16
   CoA + 3-Oxoadipyl-CoA => Acetyl-CoA + Succinyl-CoA  (cytosol)

2. acetyl-CoA:propanoyl-CoA 2-C-acetyltransferase, EC 2.3.1.9, 2.3.1.16
   Acetyl-CoA + Propionyl-CoA <=> CoA + 2-Methylacetoacetyl-CoA  (cytosol)

3. butanoyl-CoA:acetyl-CoA C-butanoyltransferase, EC 2.3.1.9, 2.3.1.16
   Acetyl-CoA + Butyryl-CoA <=> CoA + 3-Oxohexanoyl-CoA  (cytosol)

4. Octanoyl-CoA:acetyl-CoA C-acyltransferase, EC 2.3.1.9, 2.3.1.16
   Acetyl-CoA + Octanoyl-CoA <=> CoA + 3-Oxodecanoyl-CoA  (cytosol)

5. myristoyl-CoA:acetylCoA C-myristoyltransferase, EC 2.3.1.9, 2.3.1.16
   Acetyl-CoA + Myristoyl-CoA <=> CoA + 3-Oxopalmitoyl-CoA  (cytosol)

6. Decanoyl-CoA:acetyl-CoA C-acyltransferase, EC 2.3.1.9, 2.3.1.16
   Acetyl-CoA + Decanoyl-CoA <=> CoA + 3-Oxododecanoyl-CoA  (cytosol)

7. Hexanoyl-CoA:acetyl-CoA C-acyltransferase, EC 2.3.1.9, 2.3.1.16
   Acetyl-CoA + Hexanoyl-CoA <=> CoA + 3-Oxooctanoyl-CoA  (cytosol)

8. rxn03796, EC 2.3.1.9, 2.3.1.16
   CoA + Benzoyl acetyl-CoA <=> H+ + Acetyl-CoA + Benzoyl-CoA  (cytosol)

9. Acyl-CoA:acetyl-CoA C-acyltransferase, EC 2.3.1.9, 2.3.1.16
   Acetyl-CoA + Acyl-CoA <=> CoA + 3-Oxoacyl-CoA  (cytosol)

10. Lauroyl-CoA:acetyl-CoA C-acyltransferase, EC 2.3.1.9, 2.3.1.16
   Acetyl-CoA + Lauroyl-CoA <=> CoA + 3-Oxotetradecanoyl-CoA  (cytosol)

11. rxn07681, EC 2.3.1.9, 2.3.1.16
   Acetyl-CoA + OPC6-CoA <=> CoA + 3-Oxo-OPC8-CoA  (cytosol)

12. rxn07685, EC 2.3.1.9, 2.3.1.16
   Acetyl-CoA + OPC4-CoA <=> CoA + 3-Oxo-OPC6-CoA  (cytosol)

13. rxn07689, EC 2.3.1.9, 2.3.1.16
   Acetyl-CoA + (+)-7-Isojasmonic acid CoA <=> CoA + 3-Oxo-OPC4-CoA  (cytosol)

14. rxn07727, EC 2.3.1.9, 2.3.1.16
   Acetyl-CoA + (4Z,7Z,10Z,13Z,16Z,19Z)-Docosahexaenoyl-CoA <=> CoA + (6Z,9Z,12Z,15Z,18Z,21Z)-3-Oxotetracosahexa-6,9,12,15,18,21-enoyl-CoA  (cytosol)

15. rxn07743, EC 2.3.1.9, 2.3.1.16
   Acetyl-CoA + (4Z,7Z,10Z,13Z,16Z)-Docosapentaenoyl-CoA <=> CoA + (6Z,9Z,12Z,15Z,18Z)-3-Oxotetracosapenta-6,9,12,15,18-enoyl-CoA  (cytosol)

16. 7-methyl-3-oxo-6-octenoyl-CoA:acetyl-CoA C-acyltransferase, EC 2.3.1.9, 2.3.1.16
   CoA + 7-Methyl-3-oxo-6-octenoyl-CoA <=> Acetyl-CoA + 5-Methylhex-4-enoyl-CoA  (cytosol)

17. 3-methylcrotonyl-CoA:acetyl-CoA C-acyltransferase, EC 2.3.1.9, 2.3.1.16
   CoA + 5-Methyl-3-oxo-4-hexenoyl-CoA <=> H+ + Acetyl-CoA + Dimethylacryloyl-CoA  (cytosol)

18. 8-[(1R,2R)-3-oxo-2-{(Z)-pent-2-enyl}cyclopentyl]octanoate:NADP+ 4-oxidoreductase, EC 1.3.1.42
   NADP + OPC-8:0 <=> H+ + NADPH + 12-OPDA  (cytosol)
   Genes: NC_019748_1_4531221_4532303

19. acetyl-CoA C-acyltransferase, putative / 3-ketoacyl-CoA thiolase, putative, EC 2.3.1.9, 2.3.1.16
   CoA + 3alpha,7alpha-Dihydroxy-5beta-24-oxocholestanoyl-CoA => Propionyl-CoA + Chenodeoxyglycocholoyl-CoA  (cytosol)

20. 3-ketoacyl-CoA thiolase, EC 2.3.1.9, 2.3.1.16
   CoA + 3-Oxostearoyl-CoA => H+ + Acetyl-CoA + Palmitoyl-CoA  (cytosol)

21. acyl-CoA oxidase (hexadecanoyl-CoA), peroxisomal, EC 1.3.3.6
   O2 + Palmitoyl-CoA => H2O2 + (2E)-Hexadecenoyl-CoA  (cytosol)

22. acyl-CoA oxidase (octadecanoyl-CoA), peroxisomal, EC 1.3.3.6
   H+ + O2 + strcoa => H2O2 + (2E)-Octadecenoyl-CoA  (cytosol)

23. acyl-CoA oxidase, EC 1.3.3.6
   O2 + Myristoyl-CoA => H2O2 + (2E)-Tetradecenoyl-CoA  (cytosol)

24. acyl-CoA oxidase (dodecanoyl-CoA), peroxisomal, EC 1.3.3.6
   O2 + Lauroyl-CoA => H2O2 + (2E)-Dodecenoyl-CoA  (cytosol)

25. acyl-CoA oxidase (decanoyl-CoA), peroxisomal, EC 1.3.3.6
   O2 + Decanoyl-CoA => H2O2 + (2E)-Decenoyl-CoA  (cytosol)

Subsystem: jasmonic acid biosynthesis